Path2Models BMID000000142179: Caprolactam degradation
Organism: Propionibacterium acidipropionici (strain ATCC 4875 / DSM 20272 / JCM 6432 / NBRC 12425 / NCIMB 8070)
1 reaction and 1 gene.
The model assigns no subsystems; reactions are grouped by the KEGG pathway of their KEGG reaction, so a group may be only a fragment of its pathway. Arrows are two-way because the pipeline did not curate directions.

1. (3S)-3-hydroxyacyl-CoA hydro-lyase, EC 4.2.1.17
   H2O + 2,3-didehydroadipoyl-CoA <-> 3-hydroxyadipyl-CoA  (intracellular)
   Genes: PACID_26100